One subsystem of Path2Models BMID000000140233, a genome-scale metabolic model of Thauera sp. (strain MZ1T): 26 reactions and 44 genes.
The model assigns no subsystems; reactions are grouped by the KEGG pathway of their KEGG reaction, so a group may be only a fragment of its pathway. Arrows are two-way because the pipeline did not curate directions.

- H(+) + L-glutamine zwitterion + ADP + phosphate ⇌ NH4(+) + ATP + L-glutamate in the intracellular. L-Glutamate:ammonia ligase (ADP-forming) (EC 6.3.1.2), encoded by Tmz1t_3648 or MetaCyc_GHEJ_3612_MONOMER.
- H(+) + 2-oxoglutarate + L-glutamine zwitterion + NADPH ⇌ NADP(+) + 2 L-glutamate in the intracellular. L-Glutamate:NADP+ oxidoreductase (transaminating) (EC 1.4.1.13), encoded by Tmz1t_0842 or Tmz1t_0843 or Tmz1t_0452 or Tmz1t_1333 or Tmz1t_1660 or Tmz1t_3247 or Tmz1t_3265 or Tmz1t_3272 or MetaCyc_GHEJ_849_MONOMER.
- H(+) + NADH(2-) + 2-oxoglutarate + L-glutamine zwitterion ⇌ NAD(+) + 2 L-glutamate in the intracellular. L-glutamate:NAD+ oxidoreductase (transaminating) (EC 1.4.1.14), encoded by Tmz1t_0842 or Tmz1t_0843 or Tmz1t_0452 or Tmz1t_1333 or Tmz1t_1660 or Tmz1t_3247 or Tmz1t_3265 or Tmz1t_3272 or MetaCyc_GHEJ_849_MONOMER.
- H2O + NAD(+) + L-glutamate ⇌ H(+) + NADH(2-) + NH4(+) + 2-oxoglutarate in the intracellular. L-glutamate:NAD+ oxidoreductase (deaminating) (EC 1.4.1.2, 1.4.1.3, 1.4.1.4), encoded by Tmz1t_1660 or Tmz1t_1333 or Tmz1t_0452 or Tmz1t_0842 or Tmz1t_0843 or MetaCyc_GHEJ_1678_MONOMER.
- H2O + NADP(+) + L-glutamate ⇌ H(+) + NH4(+) + 2-oxoglutarate + NADPH in the intracellular. L-Glutamate:NADP+ oxidoreductase (deaminating) (EC 1.4.1.13, 1.4.1.2, 1.4.1.3, 1.4.1.4), encoded by Tmz1t_1333 or Tmz1t_0452 or Tmz1t_0842 or Tmz1t_0843 or Tmz1t_1660 or MetaCyc_GHEJ_849_MONOMER or MetaCyc_GHEJ_457_MONOMER.
- 2 H(+) + 2 reduced ferredoxin + 2-oxoglutarate + L-glutamine zwitterion ⇌ 2 oxidized ferredoxin + 2 L-glutamate in the intracellular. L-glutamate:ferredoxin oxidoreductase (transaminating) (EC 1.4.7.1), encoded by MetaCyc_GHEJ_849_MONOMER or MetaCyc_GHEJ_848_MONOMER.
- nitrite + 2 oxidized ferredoxin + H2O ⇌ 2 reduced ferredoxin + nitrate in the intracellular. nitrite:ferredoxin oxidoreductase (EC 1.7.7.2), encoded by Tmz1t_1147 or Tmz1t_2632 or Tmz1t_2633 or Tmz1t_2634 or Tmz1t_2635 or Tmz1t_4006 or Tmz1t_4009 or MetaCyc_GHEJ_2571_MONOMER or MetaCyc_GHEJ_3980_MONOMER.
- 7 H(+) + nitrite + 6 reduced ferredoxin ⇌ NH4(+) + 6 oxidized ferredoxin + 2 H2O in the intracellular. Ammonia:ferredoxin oxidoreductase (EC 1.7.7.1), encoded by Tmz1t_1142 or Tmz1t_1143.
- 2 H(+) + NADH(2-) + hydroxylamine ⇌ NH4(+) + H2O + NAD(+) in the intracellular. ammonia:NAD+ oxidoreductase (EC 1.7.1.10, 1.7.99.1), encoded by Tmz1t_2618.
- 5 H(+) + 3 NADH(2-) + nitrite ⇌ NH4(+) + 2 H2O + 3 NAD(+) in the intracellular. NIRBD-RXN.c (EC 1.6.6.-, 1.7.1.4), encoded by Tmz1t_1142 or Tmz1t_1143.
- H(+) + NADH(2-) + nitrate ⇌ nitrite + H2O + NAD(+) in the intracellular. nitrite:NAD+ oxidoreductase (EC 1.17.3.2, 1.7.1.1, 1.7.1.2), encoded by Tmz1t_1147 or Tmz1t_2632 or Tmz1t_2633 or Tmz1t_2634 or Tmz1t_2635 or Tmz1t_4006 or Tmz1t_4009 or MetaCyc_GHEJ_2571_MONOMER or MetaCyc_GHEJ_3980_MONOMER.
- H2O + dinitrogen oxide + NAD(+) ⇌ H(+) + NADH(2-) + 2 nitric oxide in the intracellular. nitrous-oxide:NAD+ oxidoreductase (EC 1.7.1.14, 1.7.2.5, 1.7.99.7), encoded by Tmz1t_2597 or Tmz1t_2598.
- H2O + nitric oxide + ferricytochrome c ⇌ H(+) + nitrite + ferrocytochrome c in the intracellular. nitric-oxide:ferricytochrome-c oxidoreductase (EC 1.7.2.1), encoded by Tmz1t_2618.
- H2O + 2 ferricytochrome c + dinitrogen ⇌ 2 H(+) + 2 ferrocytochrome c + dinitrogen oxide in the intracellular. nitrogen:ferricytochrome-c oxidoreductase (N2O-forming) (EC 1.7.2.4), encoded by Tmz1t_0664.
- H2O + 2 ferricytochrome c + dinitrogen oxide ⇌ 2 H(+) + 2 nitric oxide + 2 ferrocytochrome c in the intracellular. nitrous-oxide:ferricytochrome-c oxidoreductase (EC 1.7.2.5), encoded by Tmz1t_2597 or Tmz1t_2598.
- 6 H(+) + nitrite + 6 ferrocytochrome c ⇌ NH4(+) + 2 H2O + 6 ferricytochrome c in the intracellular. ammonia:ferricytochrome-c oxidoreductase (EC 1.7.2.2), encoded by Tmz1t_1142 or Tmz1t_1143.
- 5 H(+) + nitrite + 3 NADPH ⇌ NH4(+) + 2 H2O + 3 NADP(+) in the intracellular. Nitrite reductase (NAD(P)H) (EC 1.7.1.4), encoded by Tmz1t_1142 or Tmz1t_1143 or MetaCyc_GHEJ_1148_MONOMER or MetaCyc_GHEJ_1149_MONOMER.
- H(+) + nitrate + NADPH ⇌ nitrite + H2O + NADP(+) in the intracellular. nitrite:NADP+ oxidoreductase (EC 1.7.1.1, 1.7.1.2, 1.7.1.3), encoded by Tmz1t_1147 or Tmz1t_2632 or Tmz1t_2633 or Tmz1t_2634 or Tmz1t_2635 or Tmz1t_4006 or Tmz1t_4009 or MetaCyc_GHEJ_2571_MONOMER or MetaCyc_GHEJ_3980_MONOMER.
- H2O + NADP(+) + dinitrogen oxide ⇌ H(+) + 2 nitric oxide + NADPH in the intracellular. nitrous-oxide:NADP+ oxidoreductase (EC 1.7.1.14, 1.7.2.5), encoded by Tmz1t_2597 or Tmz1t_2598.
- H2O + nitric oxide + an oxidized azurin ⇌ H(+) + nitrite + a reduced azurin in the intracellular. nitric-oxide:oxidized azurin oxidoreductase (EC 1.7.2.1), encoded by Tmz1t_2618.
- nitrite + H2O + an oxidized electron acceptor ⇌ nitrate + AH2 in the intracellular. nitrite:acceptor oxidoreductase (EC 1.7.99.4), encoded by Tmz1t_1147 or Tmz1t_2632 or Tmz1t_2633 or Tmz1t_2634 or Tmz1t_2635 or Tmz1t_4006 or Tmz1t_4009 or MetaCyc_GHEJ_2571_MONOMER or MetaCyc_GHEJ_3980_MONOMER or MetaCyc_GHEJ_2569_MONOMER or MetaCyc_GHEJ_2572_MONOMER.
- dinitrogen oxide + dinitrogen ⇌ hydrogen azide + nitric oxide in the intracellular. R09808 (EC 1.7.1.14), encoded by Tmz1t_2597 or Tmz1t_2598.
- H2O + dinitrogen oxide ⇌ NH4(+) + nitric oxide in the intracellular. R09809 (EC 1.7.1.14), encoded by Tmz1t_2597 or Tmz1t_2598.
- 2 H2O + a nitrile ⇌ NH4(+) + fatty acid anion in the intracellular. Nitrile aminohydrolase (EC 3.5.5.1, 3.5.5.2, 3.5.5.5, 3.5.5.7), encoded by Tmz1t_1219 or MetaCyc_GHEJ_1228_MONOMER.
- 3 H(+) + carbamoyl phosphate(2-) + 2 ADP + phosphate ⇌ CO(2) + NH4(+) + H2O + 2 ATP in the intracellular. Carbon-dioxide:ammonia ligase (ADP-forming,carbamate-phosphorylating) (EC 6.3.4.16), encoded by MetaCyc_GHEJ_1749_MONOMER or MetaCyc_GHEJ_1750_MONOMER or MetaCyc_GHEJ_1963_MONOMER.
- H(+) + bicarbonate ⇌ CO(2) + H2O in the intracellular. carbonate hydro-lyase (carbon-dioxide-forming) (EC 1.6.5.4, 4.2.1.1), encoded by Tmz1t_0731 or Tmz1t_3462 or Tmz1t_4077 or MetaCyc_GHEJ_3424_MONOMER or MetaCyc_GHEJ_736_MONOMER or MetaCyc_GHEJ_4047_MONOMER.

Genes: Tmz1t_0842, Tmz1t_0843, Tmz1t_0452, Tmz1t_1333, Tmz1t_1660, Tmz1t_3247, Tmz1t_3265, Tmz1t_3272, MetaCyc_GHEJ_849_MONOMER, MetaCyc_GHEJ_1678_MONOMER, MetaCyc_GHEJ_457_MONOMER, Tmz1t_3648, MetaCyc_GHEJ_3612_MONOMER, Tmz1t_1147, Tmz1t_2632, Tmz1t_2633, Tmz1t_2634, Tmz1t_2635, Tmz1t_4006, Tmz1t_4009, MetaCyc_GHEJ_2571_MONOMER, MetaCyc_GHEJ_3980_MONOMER, MetaCyc_GHEJ_2569_MONOMER, MetaCyc_GHEJ_2572_MONOMER, Tmz1t_2618, Tmz1t_1142, Tmz1t_1143, MetaCyc_GHEJ_1148_MONOMER, MetaCyc_GHEJ_1149_MONOMER, Tmz1t_0664, Tmz1t_1219, MetaCyc_GHEJ_1228_MONOMER, Tmz1t_0731, Tmz1t_3462, Tmz1t_4077, MetaCyc_GHEJ_3424_MONOMER, MetaCyc_GHEJ_736_MONOMER, MetaCyc_GHEJ_4047_MONOMER, Tmz1t_2597, Tmz1t_2598, MetaCyc_GHEJ_1749_MONOMER, MetaCyc_GHEJ_1750_MONOMER, MetaCyc_GHEJ_1963_MONOMER, MetaCyc_GHEJ_848_MONOMER

Subsystem: Nitrogen metabolism